Shewanella_oneidensis_MR-1_SEED_model (yw595/SEED): Pentose phosphate pathway
Organism: Shewanella oneidensis
16 reactions and 14 genes.
The model file names no subsystems; reactions are grouped by the subsystem or pathway that their identifiers have in BiGG, VMH, KEGG or MetaCyc, so a group may be only a fragment of its pathway.

- ATP + Thyminose → ADP + deoxyribose-5-phosphate in the cytosol. Deoxyribokinase (EC 2.7.1.15), encoded by peg.734.
- deoxyribose-5-phosphate → Acetaldehyde + Glyceraldehyde3-phosphate in the cytosol. 2-Deoxy-D-ribose-5-phosphate acetaldehyde-lyase (EC 4.1.2.4), encoded by peg.1095.
- Glyceraldehyde3-phosphate + Sedoheptulose7-phosphate ⇌ D-fructose-6-phosphate + D-Erythrose4-phosphate in the cytosol. Sedoheptulose-7-phosphate:D-glyceraldehyde-3-phosphate (EC 2.2.1.2), encoded by peg.3200.
- Glyceraldehyde3-phosphate + Sedoheptulose7-phosphate ⇌ ribose-5-phosphate + D-Xylulose5-phosphate in the cytosol. Sedoheptulose-7-phosphate:D-glyceraldehyde-3-phosphate (EC 2.2.1.1), encoded by peg.844.
- Ribose 1-phosphate ⇌ ribose-5-phosphate in the cytosol. D-Ribose 1,5-phosphomutase (EC 5.4.2.7), encoded by peg.1097.
- ATP + ribose-5-phosphate ⇌ AMP + PRPP in the cytosol. ATP:D-ribose-5-phosphate pyrophosphotransferase (EC 2.7.6.1), encoded by peg.3450.
- ribose-5-phosphate ⇌ D-Ribulose5-phosphate in the cytosol. D-Ribose-5-phosphate ketol-isomerase (EC 5.3.1.6), encoded by peg.1031.
- D-Ribulose5-phosphate ⇌ D-Xylulose5-phosphate in the cytosol. D-Ribulose-5-phosphate 3-epimerase (EC 5.1.3.1), encoded by peg.265.
- Phosphate + H+ + D-Xylulose5-phosphate → H2O + Glyceraldehyde3-phosphate + Acetylphosphate in the cytosol. D-Xylulose 5-phosphate D-glyceraldehyde-3-phosphate-lyase (EC 4.1.2.9), encoded by peg.3196.
- deoxyribose-1-phosphate ⇌ deoxyribose-5-phosphate in the cytosol. 2-Deoxy-D-ribose 1-phosphate 1,5-phosphomutase (EC 5.4.2.7), encoded by peg.1097.
- ATP + Glycerate → ADP + 2-Phospho-D-glycerate in the cytosol. glycerate kinase (EC 2.7.1.31), encoded by peg.1586.
- H2O + 6-phospho-D-glucono-1-5-lactone → H+ + 6-Phospho-D-gluconate in the cytosol. 6-Phospho-D-glucono-1,5-lactone lactonohydrolase (EC 3.1.1.31), encoded by peg.2218.
- NADP + 6-Phospho-D-gluconate → NADPH + CO2 + D-Ribulose5-phosphate in the cytosol. 6-Phospho-D-gluconate:NADP+ 2-oxidoreductase (decarboxylating) (EC 1.1.1.351, 1.1.1.44), encoded by peg.1708.
- 6-Phospho-D-gluconate → H2O + 2-Keto-3-deoxy-6-phosphogluconate in the cytosol. 6-Phospho-D-gluconate hydro-lyase (EC 4.2.1.12), encoded by peg.2217.
- 2-Keto-3-deoxy-6-phosphogluconate → Pyruvate + Glyceraldehyde3-phosphate in the cytosol. 2-dehydro-3-deoxy-D-gluconate-6-phosphate (EC 4.1.2.-, 4.1.2.14), encoded by peg.2216.
- ATP + D-Ribose → ADP + ribose-5-phosphate in the cytosol. ATP:D-ribose 5-phosphotransferase (EC 2.7.1.15), encoded by peg.734.